Cardiolipin Biosynthesis CL(i-12:0/i-12:0/i-19:0/a-15:0) (SMP0051298, PW052206)

Organism: Homo sapiens
Category: Metabolite Pathway / Disease

Description
Cardiolipin (CL) is an important component of the inner mitochondrial membrane where it constitutes about 20% of the total lipid composition. It is essential for the optimal function of numerous enzymes that are involved in mitochondrial energy metabolism. (Wikipedia) Cardiolipin biosynthesis occurs mainly in the mitochondria, but there also exists an alternative synthesis route for CDP-diacylglycerol that takes place in the endoplasmic reticulum. This second route may supplement this pathway. All membrane-localized enzymes are coloured dark green in the image. First, dihydroxyacetone phosphate (or glycerone phosphate) from glycolysis is used by the cytosolic enzyme glycerol-3-phosphate dehydrogenase [NAD(+)] to synthesize sn-glycerol 3-phosphate. Second, the mitochondrial outer membrane enzyme glycerol-3-phosphate acyltransferase esterifies an acyl-group to the sn-1 position of sn-glycerol 3-phosphate to form 1-acyl-sn-glycerol 3-phosphate (lysophosphatidic acid or LPA). Third, the enzyme 1-acyl-sn-glycerol-3-phosphate acyltransferase converts LPA into phosphatidic acid (PA or 1,2-diacyl-sn-glycerol 3-phosphate) by esterifying an acyl-group to the sn-2 position of the glycerol backbone. PA is then transferred to the inner mitochondrial membrane to continue cardiolipin synthesis. Fourth, magnesium-dependent phosphatidate cytidylyltransferase catalyzes the conversion of PA into CDP-diacylglycerol. Fifth, CDP-diacylglycerol--glycerol-3-phosphate 3-phosphatidyltransferase synthesizes phosphatidylglycerophosphate (PGP). Sixth, phosphatidylglycerophosphatase and protein-tyrosine phosphatase dephosphorylates PGP to form phosphatidylglycerol (PG). Last, cardiolipin synthase catalyzes the synthesis of cardiolipin by transferring a phosphatidyl group from a second CDP-diacylglycerol to PG. It requires a divalent metal cation cofactor. Newly synthesized cardiolipins undergo remodeling, a process carried out by the enzyme tafazzin. A mutated tafazzin gene disrupts this post-synthetic remodeling and causes Barth syndrome (BTHS), an X-linked human disease (PMID: 16973164). BTHS patients seem to lack acyl specificity and consequently, many potential cardiolipin species can exist (PMID: 16226238).

Proteins
Phosphatidate cytidylyltransferase 2 (CDS2, O95674); Cardiolipin synthase (CRLS1, Q9UJA2); CDP-diacylglycerol--glycerol-3-phosphate 3-phosphatidyltransferase, mitochondrial (PGS1, Q32NB8); Glycerol-3-phosphate acyltransferase 1, mitochondrial (GPAM, Q9HCL2); Glycerol-3-phosphate dehydrogenase [NAD(+)], cytoplasmic (GPD1, P21695); Phosphatidylglycerophosphatase and protein-tyrosine phosphatase 1 (PTPMT1, Q8WUK0); 1-acyl-sn-glycerol-3-phosphate acyltransferase epsilon (AGPAT5, Q9NUQ2)

Metabolites
CDP-DG(i-12:0/i-12:0); CDP-DG(i-19:0/a-15:0); CL(i-12:0/i-12:0/i-19:0/a-15:0); Coenzyme A; Cytidine monophosphate; Cytidine triphosphate; Dihydroxyacetone phosphate; Glycerol 3-phosphate; Hydrogen Ion; Isododecanoyl-CoA; LPA(i-12:0/0:0); NAD; NADH; PA(i-12:0/i-12:0); PG(i-12:0/i-12:0); PGP(i-12:0/i-12:0); Phosphate; Pyrophosphate; Water

Steps
1. NADH + Dihydroxyacetone phosphate + Hydrogen Ion => NAD + Glycerol 3-phosphate; catalysed by Glycerol-3-phosphate dehydrogenase [NAD(+)], cytoplasmic (GPD1)
2. Isododecanoyl-CoA + Glycerol 3-phosphate => Coenzyme A + LPA(i-12:0/0:0); catalysed by Glycerol-3-phosphate acyltransferase 1, mitochondrial (GPAM)
3. LPA(i-12:0/0:0) + Isododecanoyl-CoA => Coenzyme A + PA(i-12:0/i-12:0); catalysed by 1-acyl-sn-glycerol-3-phosphate acyltransferase epsilon (AGPAT5)
4. PA(i-12:0/i-12:0) + Cytidine triphosphate => Pyrophosphate + CDP-DG(i-12:0/i-12:0); catalysed by Phosphatidate cytidylyltransferase 2 (CDS2); EC 2.7.7.41
5. CDP-DG(i-12:0/i-12:0) + Glycerol 3-phosphate => Cytidine monophosphate + PGP(i-12:0/i-12:0); catalysed by CDP-diacylglycerol--glycerol-3-phosphate 3-phosphatidyltransferase, mitochondrial (PGS1); EC 2.7.8.5
6. Water + PGP(i-12:0/i-12:0) => PG(i-12:0/i-12:0) + Phosphate; catalysed by Phosphatidylglycerophosphatase and protein-tyrosine phosphatase 1 (PTPMT1)
7. PG(i-12:0/i-12:0) + CDP-DG(i-19:0/a-15:0) => Cytidine monophosphate + CL(i-12:0/i-12:0/i-19:0/a-15:0); catalysed by Cardiolipin synthase (CRLS1)

Linked pathways
Glycolysis via Dihydroxyacetone phosphate

References
PMID 16678169, PMID 21173190, PMID 22409430, PMID 18238778, PMID 16460752, PMID 24549054, PMID 7772607, PMID 14702039, PMID 17974005